quinate degradation II in an organism or community that the file does not name
Subsystem of C_difficile_630 (cumbof/muODE), a genome-scale metabolic model of an organism or community that the file does not name. It holds 5 reactions and 3 genes.

- NAD + Quinate ⇌ H+ + NADH + 5-Dehydroquinate in the cytosol. L-quinate:NAD+ 3-oxidoreductase (EC 1.1.1.282), encoded by NC_009089_1_2802.
- 5-Dehydroquinate → H2O + 3-Dehydroshikimate in the cytosol. 3-Dehydroquinate hydro-lyase (EC 4.2.1.10), encoded by NC_009089_1_2303.
- NADP + Shikimate ⇌ H+ + NADPH + 3-Dehydroshikimate in the cytosol. Shikimate:NADP+ 3-oxidoreductase (EC 1.1.1.25), encoded by NC_009089_1_1902 or NC_009089_1_2802.
- NAD + Shikimate ⇌ H+ + NADH + 3-Dehydroshikimate in the cytosol. shikimate:NAD+ 3-oxidoreductase (EC 1.1.1.282), encoded by NC_009089_1_2802.
- NADP + Quinate ⇌ H+ + NADPH + 5-Dehydroquinate in the cytosol. L-quinate:NADP+ 3-oxidoreductase (EC 1.1.1.282), encoded by NC_009089_1_2802.